A KEGG organism pathway
Organism: Psychrobacter sp. G (Prokaryotes > Bacteria > other Gammaproteobacteria > Psychrobacter) (part 1 of 7)
Genes are placed on KEGG's reference pathway by orthology. The organism may not use every step.

[Reaction sequence 1]
1) Acetyl-[acyl-carrier protein] + Malonyl-[acyl-carrier protein] <=> Acetoacetyl-[acp]. Acetyl-[acyl-carrier protein] + Malonyl-[acyl-carrier protein] <=> Acetoacetyl-[acp] + CO2 + Acyl-carrier protein (R04355, EC 2.3.1.179, 2.3.1.41). Catalysed by 3-oxoacyl-[acyl-carrier-protein] synthase I: PSYCG_11840; 3-oxoacyl-[acyl-carrier-protein] synthase II: PSYCG_12285.
2) Acetoacetyl-[acp] <=> (3R)-3-Hydroxybutanoyl-[acyl-carrier protein]. (3R)-3-Hydroxybutanoyl-[acyl-carrier protein] + NADP+ <=> Acetoacetyl-[acp] + NADPH + H+ (R04533, EC 1.1.1.100). Catalysed by 3-oxoacyl-[acyl-carrier protein] reductase: fabG (PSYCG_02880), fabG (PSYCG_05590), PSYCG_11690.
3) (3R)-3-Hydroxybutanoyl-[acyl-carrier protein] <=> But-2-enoyl-[acyl-carrier protein]. (3R)-3-Hydroxybutanoyl-[acyl-carrier protein] <=> But-2-enoyl-[acyl-carrier protein] + H2O (R04428, EC 4.2.1.59). Catalysed by 3-hydroxyacyl-[acyl-carrier-protein] dehydratase: PSYCG_08805.
4) But-2-enoyl-[acyl-carrier protein] <=> Butyryl-[acp]. Butyryl-[acp] + NAD+ <=> But-2-enoyl-[acyl-carrier protein] + NADH + H+ (R04429, EC 1.3.1.9). Catalysed by enoyl-[acyl-carrier protein] reductase I: PSYCG_07465. Alternatively: Butyryl-[acp] + NADP+ <=> But-2-enoyl-[acyl-carrier protein] + NADPH + H+ (R04430, EC 1.3.1.10). Catalysed by enoyl-[acyl-carrier protein] reductase I: PSYCG_07465.
5) Butyryl-[acp] + Malonyl-[acyl-carrier protein] <=> 3-Oxohexanoyl-[acp]. Butyryl-[acp] + Malonyl-[acyl-carrier protein] <=> 3-Oxohexanoyl-[acp] + CO2 + Acyl-carrier protein (R04952, EC 2.3.1.179, 2.3.1.41). Catalysed by 3-oxoacyl-[acyl-carrier-protein] synthase I: PSYCG_11840; 3-oxoacyl-[acyl-carrier-protein] synthase II: PSYCG_12285.
6) 3-Oxohexanoyl-[acp] <=> (3R)-3-Hydroxyhexanoyl-[acyl-carrier protein]. (3R)-3-Hydroxyhexanoyl-[acyl-carrier protein] + NADP+ <=> 3-Oxohexanoyl-[acp] + NADPH + H+ (R04953, EC 1.1.1.100). Catalysed by 3-oxoacyl-[acyl-carrier protein] reductase: fabG, PSYCG_11690.
7) (3R)-3-Hydroxyhexanoyl-[acyl-carrier protein] <=> trans-Hex-2-enoyl-[acp]. (3R)-3-Hydroxyhexanoyl-[acyl-carrier protein] <=> trans-Hex-2-enoyl-[acp] + H2O (R04954, EC 4.2.1.59). Catalysed by 3-hydroxyacyl-[acyl-carrier-protein] dehydratase: PSYCG_08805.
8) trans-Hex-2-enoyl-[acp] <=> Hexanoyl-[acp]. Hexanoyl-[acp] + NAD+ <=> trans-Hex-2-enoyl-[acp] + NADH + H+ (R04955, EC 1.3.1.9). Catalysed by enoyl-[acyl-carrier protein] reductase I: PSYCG_07465. Alternatively: Hexanoyl-[acp] + NADP+ <=> trans-Hex-2-enoyl-[acp] + NADPH + H+ (R04956, EC 1.3.1.10). Catalysed by enoyl-[acyl-carrier protein] reductase I: PSYCG_07465.
9) Hexanoyl-[acp] + Malonyl-[acyl-carrier protein] <=> 3-Oxooctanoyl-[acp]. Hexanoyl-[acp] + Malonyl-[acyl-carrier protein] <=> 3-Oxooctanoyl-[acp] + CO2 + Acyl-carrier protein (R04957, EC 2.3.1.179, 2.3.1.41). Catalysed by 3-oxoacyl-[acyl-carrier-protein] synthase I: PSYCG_11840; 3-oxoacyl-[acyl-carrier-protein] synthase II: PSYCG_12285.
10) 3-Oxooctanoyl-[acp] <=> (3R)-3-Hydroxyoctanoyl-[acyl-carrier protein]. (3R)-3-Hydroxyoctanoyl-[acyl-carrier protein] + NADP+ <=> 3-Oxooctanoyl-[acp] + NADPH + H+ (R04536, EC 1.1.1.100). Catalysed by 3-oxoacyl-[acyl-carrier protein] reductase: fabG, PSYCG_11690.
11) (3R)-3-Hydroxyoctanoyl-[acyl-carrier protein] <=> trans-Oct-2-enoyl-[acp]. (3R)-3-Hydroxyoctanoyl-[acyl-carrier protein] <=> trans-Oct-2-enoyl-[acp] + H2O (R04537, EC 4.2.1.59). Catalysed by 3-hydroxyacyl-[acyl-carrier-protein] dehydratase: PSYCG_08805.
12) trans-Oct-2-enoyl-[acp] <=> Octanoyl-[acp]. Octanoyl-[acp] + NAD+ <=> trans-Oct-2-enoyl-[acp] + NADH + H+ (R04958, EC 1.3.1.9). Catalysed by enoyl-[acyl-carrier protein] reductase I: PSYCG_07465. Alternatively: Octanoyl-[acp] + NADP+ <=> trans-Oct-2-enoyl-[acp] + NADPH + H+ (R04959, EC 1.3.1.10). Catalysed by enoyl-[acyl-carrier protein] reductase I: PSYCG_07465.
13) Octanoyl-[acp] + Malonyl-[acyl-carrier protein] <=> 3-Oxodecanoyl-[acp]. Octanoyl-[acp] + Malonyl-[acyl-carrier protein] <=> 3-Oxodecanoyl-[acp] + CO2 + Acyl-carrier protein (R04960, EC 2.3.1.179, 2.3.1.41). Catalysed by 3-oxoacyl-[acyl-carrier-protein] synthase I: PSYCG_11840; 3-oxoacyl-[acyl-carrier-protein] synthase II: PSYCG_12285.
14) 3-Oxodecanoyl-[acp] <=> (3R)-3-Hydroxydecanoyl-[acyl-carrier protein]. (3R)-3-Hydroxydecanoyl-[acyl-carrier protein] + NADP+ <=> 3-Oxodecanoyl-[acp] + NADPH (R04534, EC 1.1.1.100). Catalysed by 3-oxoacyl-[acyl-carrier protein] reductase: fabG, PSYCG_11690.
15) (3R)-3-Hydroxydecanoyl-[acyl-carrier protein] <=> trans-Dec-2-enoyl-[acp]. (3R)-3-Hydroxydecanoyl-[acyl-carrier protein] <=> trans-Dec-2-enoyl-[acp] + H2O (R04535, EC 4.2.1.59). Catalysed by 3-hydroxyacyl-[acyl-carrier-protein] dehydratase: PSYCG_08805.
16) trans-Dec-2-enoyl-[acp] <=> Decanoyl-[acp]. Decanoyl-[acp] + NAD+ <=> trans-Dec-2-enoyl-[acp] + NADH + H+ (R04961, EC 1.3.1.9). Catalysed by enoyl-[acyl-carrier protein] reductase I: PSYCG_07465. Alternatively: Decanoyl-[acp] + NADP+ <=> trans-Dec-2-enoyl-[acp] + NADPH + H+ (R04962, EC 1.3.1.10). Catalysed by enoyl-[acyl-carrier protein] reductase I: PSYCG_07465.
17) Decanoyl-[acp] + Malonyl-[acyl-carrier protein] <=> 3-Oxododecanoyl-[acp]. Decanoyl-[acp] + Malonyl-[acyl-carrier protein] <=> 3-Oxododecanoyl-[acp] + CO2 + Acyl-carrier protein (R04963, EC 2.3.1.179, 2.3.1.41). Catalysed by 3-oxoacyl-[acyl-carrier-protein] synthase I: PSYCG_11840; 3-oxoacyl-[acyl-carrier-protein] synthase II: PSYCG_12285.
18) 3-Oxododecanoyl-[acp] <=> (3R)-3-Hydroxydodecanoyl-[acyl-carrier protein]. (3R)-3-Hydroxydodecanoyl-[acyl-carrier protein] + NADP+ <=> 3-Oxododecanoyl-[acp] + NADPH + H+ (R04964, EC 1.1.1.100). Catalysed by 3-oxoacyl-[acyl-carrier protein] reductase: fabG, PSYCG_11690.
19) (3R)-3-Hydroxydodecanoyl-[acyl-carrier protein] <=> trans-Dodec-2-enoyl-[acp]. (3R)-3-Hydroxydodecanoyl-[acyl-carrier protein] <=> trans-Dodec-2-enoyl-[acp] + H2O (R04965, EC 4.2.1.59). Catalysed by 3-hydroxyacyl-[acyl-carrier-protein] dehydratase: PSYCG_08805.
20) trans-Dodec-2-enoyl-[acp] <=> Dodecanoyl-[acyl-carrier protein]. Dodecanoyl-[acyl-carrier protein] + NAD+ <=> trans-Dodec-2-enoyl-[acp] + NADH + H+ (R04724, EC 1.3.1.9). Catalysed by enoyl-[acyl-carrier protein] reductase I: PSYCG_07465. Alternatively: Dodecanoyl-[acyl-carrier protein] + NADP+ <=> trans-Dodec-2-enoyl-[acp] + NADPH + H+ (R04725, EC 1.3.1.10). Catalysed by enoyl-[acyl-carrier protein] reductase I: PSYCG_07465.
21) Dodecanoyl-[acyl-carrier protein] + Malonyl-[acyl-carrier protein] <=> 3-Oxotetradecanoyl-[acp]. Dodecanoyl-[acyl-carrier protein] + Malonyl-[acyl-carrier protein] <=> 3-Oxotetradecanoyl-[acp] + CO2 + Acyl-carrier protein (R04726, EC 2.3.1.179, 2.3.1.41). Catalysed by 3-oxoacyl-[acyl-carrier-protein] synthase I: PSYCG_11840; 3-oxoacyl-[acyl-carrier-protein] synthase II: PSYCG_12285.
22) 3-Oxotetradecanoyl-[acp] <=> (3R)-3-Hydroxytetradecanoyl-[acyl-carrier protein]. (3R)-3-Hydroxytetradecanoyl-[acyl-carrier protein] + NADP+ <=> 3-Oxotetradecanoyl-[acp] + NADPH + H+ (R04566, EC 1.1.1.100). Catalysed by 3-oxoacyl-[acyl-carrier protein] reductase: fabG, PSYCG_11690.
23) (3R)-3-Hydroxytetradecanoyl-[acyl-carrier protein] <=> trans-Tetradec-2-enoyl-[acp]. (3R)-3-Hydroxytetradecanoyl-[acyl-carrier protein] <=> trans-Tetradec-2-enoyl-[acp] + H2O (R04568, EC 4.2.1.59). Catalysed by 3-hydroxyacyl-[acyl-carrier-protein] dehydratase: PSYCG_08805.
24) trans-Tetradec-2-enoyl-[acp] <=> Tetradecanoyl-[acp]. Tetradecanoyl-[acp] + NAD+ <=> trans-Tetradec-2-enoyl-[acp] + NADH + H+ (R04966, EC 1.3.1.9). Catalysed by enoyl-[acyl-carrier protein] reductase I: PSYCG_07465. Alternatively: Tetradecanoyl-[acp] + NADP+ <=> trans-Tetradec-2-enoyl-[acp] + NADPH + H+ (R04967, EC 1.3.1.10). Catalysed by enoyl-[acyl-carrier protein] reductase I: PSYCG_07465.
25) Tetradecanoyl-[acp] + Malonyl-[acyl-carrier protein] <=> 3-Oxohexadecanoyl-[acp]. Tetradecanoyl-[acp] + Malonyl-[acyl-carrier protein] <=> 3-Oxohexadecanoyl-[acp] + CO2 + Acyl-carrier protein (R04968, EC 2.3.1.179, 2.3.1.41). Catalysed by 3-oxoacyl-[acyl-carrier-protein] synthase I: PSYCG_11840; 3-oxoacyl-[acyl-carrier-protein] synthase II: PSYCG_12285.
26) 3-Oxohexadecanoyl-[acp] <=> (3R)-3-Hydroxypalmitoyl-[acyl-carrier protein]. (3R)-3-Hydroxypalmitoyl-[acyl-carrier protein] + NADP+ <=> 3-Oxohexadecanoyl-[acp] + NADPH + H+ (R04543, EC 1.1.1.100). Catalysed by 3-oxoacyl-[acyl-carrier protein] reductase: fabG, PSYCG_11690.
27) (3R)-3-Hydroxypalmitoyl-[acyl-carrier protein] <=> trans-Hexadec-2-enoyl-[acp]. (3R)-3-Hydroxypalmitoyl-[acyl-carrier protein] <=> trans-Hexadec-2-enoyl-[acp] + H2O (R04544, EC 4.2.1.59). Catalysed by 3-hydroxyacyl-[acyl-carrier-protein] dehydratase: PSYCG_08805.
28) trans-Hexadec-2-enoyl-[acp] <=> Hexadecanoyl-[acp]. Hexadecanoyl-[acp] + NAD+ <=> trans-Hexadec-2-enoyl-[acp] + NADH + H+ (R04969, EC 1.3.1.9). Catalysed by enoyl-[acyl-carrier protein] reductase I: PSYCG_07465. Alternatively: Hexadecanoyl-[acp] + NADP+ <=> trans-Hexadec-2-enoyl-[acp] + NADPH + H+ (R04970, EC 1.3.1.10). Catalysed by enoyl-[acyl-carrier protein] reductase I: PSYCG_07465.

[Reaction sequence 2 (genes listed for only part of it)]
1) Palmitoyl-CoA <=> trans-Hexadec-2-enoyl-CoA. Palmitoyl-CoA + FAD <=> trans-Hexadec-2-enoyl-CoA + FADH2 (R01279, EC 1.3.8.7, 1.3.99.-). Catalysed by acyl-CoA dehydrogenase: PSYCG_06215, PSYCG_08065, PSYCG_12930; acyl-CoA dehydrogenase: PSYCG_11470.
2) trans-Hexadec-2-enoyl-CoA <=> (S)-3-Hydroxyhexadecanoyl-CoA. (S)-3-Hydroxyhexadecanoyl-CoA <=> trans-Hexadec-2-enoyl-CoA + H2O (R04738, EC 4.2.1.17). Catalysed by enoyl-CoA hydratase: PSYCG_06460; 3-hydroxyacyl-CoA dehydrogenase / enoyl-CoA hydratase / 3-hydroxybutyryl-CoA epimerase: PSYCG_08075; 3-hydroxyacyl-CoA dehydrogenase / enoyl-CoA hydratase / 3-hydroxybutyryl-CoA epimerase / enoyl-CoA isomerase: fadB (PSYCG_12030).
3) (S)-3-Hydroxyhexadecanoyl-CoA <=> 3-Oxopalmitoyl-CoA. (S)-3-Hydroxyhexadecanoyl-CoA + NAD+ <=> 3-Oxopalmitoyl-CoA + NADH + H+ (R04737, EC 1.1.1.35). Catalysed by 3-hydroxyacyl-CoA dehydrogenase / enoyl-CoA hydratase / 3-hydroxybutyryl-CoA epimerase: PSYCG_08075; 3-hydroxyacyl-CoA dehydrogenase / enoyl-CoA hydratase / 3-hydroxybutyryl-CoA epimerase / enoyl-CoA isomerase: fadB.
4) 3-Oxopalmitoyl-CoA <=> Tetradecanoyl-CoA + Acetyl-CoA. Tetradecanoyl-CoA + Acetyl-CoA <=> CoA + 3-Oxopalmitoyl-CoA (R03991, EC 2.3.1.16). Catalysed by acetyl-CoA acyltransferase: fadA (PSYCG_12025).
5) Tetradecanoyl-CoA <=> trans-Tetradec-2-enoyl-CoA. Tetradecanoyl-CoA + FAD <=> trans-Tetradec-2-enoyl-CoA + FADH2 (R03990, EC 1.3.8.7, 1.3.99.-). Catalysed by acyl-CoA dehydrogenase: PSYCG_06215, PSYCG_08065, PSYCG_12930; acyl-CoA dehydrogenase: PSYCG_11470.
6) trans-Tetradec-2-enoyl-CoA <=> (S)-3-Hydroxytetradecanoyl-CoA. (S)-3-Hydroxytetradecanoyl-CoA <=> trans-Tetradec-2-enoyl-CoA + H2O (R04740, EC 4.2.1.17). Catalysed by enoyl-CoA hydratase: PSYCG_06460; 3-hydroxyacyl-CoA dehydrogenase / enoyl-CoA hydratase / 3-hydroxybutyryl-CoA epimerase: PSYCG_08075; 3-hydroxyacyl-CoA dehydrogenase / enoyl-CoA hydratase / 3-hydroxybutyryl-CoA epimerase / enoyl-CoA isomerase: fadB.
7) (S)-3-Hydroxytetradecanoyl-CoA <=> 3-Oxotetradecanoyl-CoA. (S)-3-Hydroxytetradecanoyl-CoA + NAD+ <=> 3-Oxotetradecanoyl-CoA + NADH (R04739, EC 1.1.1.35). Catalysed by 3-hydroxyacyl-CoA dehydrogenase / enoyl-CoA hydratase / 3-hydroxybutyryl-CoA epimerase: PSYCG_08075; 3-hydroxyacyl-CoA dehydrogenase / enoyl-CoA hydratase / 3-hydroxybutyryl-CoA epimerase / enoyl-CoA isomerase: fadB.
8) 3-Oxotetradecanoyl-CoA <=> Lauroyl-CoA + Acetyl-CoA. Lauroyl-CoA + Acetyl-CoA <=> CoA + 3-Oxotetradecanoyl-CoA (R03858, EC 2.3.1.16). Catalysed by acetyl-CoA acyltransferase: fadA.
9) Lauroyl-CoA <=> 2-trans-Dodecenoyl-CoA. Lauroyl-CoA + FAD <=> 2-trans-Dodecenoyl-CoA + FADH2 (R03857, EC 1.3.8.7, 1.3.99.-). Catalysed by acyl-CoA dehydrogenase: PSYCG_06215, PSYCG_08065, PSYCG_12930; acyl-CoA dehydrogenase: PSYCG_11470.
10) 2-trans-Dodecenoyl-CoA <=> (S)-3-Hydroxydodecanoyl-CoA. (S)-3-Hydroxydodecanoyl-CoA <=> 2-trans-Dodecenoyl-CoA + H2O (R04170, EC 4.2.1.17). Catalysed by enoyl-CoA hydratase: PSYCG_06460; 3-hydroxyacyl-CoA dehydrogenase / enoyl-CoA hydratase / 3-hydroxybutyryl-CoA epimerase: PSYCG_08075; 3-hydroxyacyl-CoA dehydrogenase / enoyl-CoA hydratase / 3-hydroxybutyryl-CoA epimerase / enoyl-CoA isomerase: fadB.
11) (S)-3-Hydroxydodecanoyl-CoA <=> 3-Oxododecanoyl-CoA. (S)-3-Hydroxydodecanoyl-CoA + NAD+ <=> 3-Oxododecanoyl-CoA + NADH + H+ (R04741, EC 1.1.1.35). Catalysed by 3-hydroxyacyl-CoA dehydrogenase / enoyl-CoA hydratase / 3-hydroxybutyryl-CoA epimerase: PSYCG_08075; 3-hydroxyacyl-CoA dehydrogenase / enoyl-CoA hydratase / 3-hydroxybutyryl-CoA epimerase / enoyl-CoA isomerase: fadB.
12) 3-Oxododecanoyl-CoA <=> Decanoyl-CoA + Acetyl-CoA. Decanoyl-CoA + Acetyl-CoA <=> CoA + 3-Oxododecanoyl-CoA (R04742, EC 2.3.1.16). Catalysed by acetyl-CoA acyltransferase: fadA.
13) Decanoyl-CoA <=> trans-Dec-2-enoyl-CoA. Decanoyl-CoA + FAD <=> trans-Dec-2-enoyl-CoA + FADH2 (R04754, EC 1.3.8.7, 1.3.99.-). Catalysed by acyl-CoA dehydrogenase: PSYCG_06215, PSYCG_08065, PSYCG_12930; acyl-CoA dehydrogenase: PSYCG_11470.
14) trans-Dec-2-enoyl-CoA <=> (S)-Hydroxydecanoyl-CoA. (S)-Hydroxydecanoyl-CoA <=> trans-Dec-2-enoyl-CoA + H2O (R04744, EC 4.2.1.17). Catalysed by enoyl-CoA hydratase: PSYCG_06460; 3-hydroxyacyl-CoA dehydrogenase / enoyl-CoA hydratase / 3-hydroxybutyryl-CoA epimerase: PSYCG_08075; 3-hydroxyacyl-CoA dehydrogenase / enoyl-CoA hydratase / 3-hydroxybutyryl-CoA epimerase / enoyl-CoA isomerase: fadB.
15) (S)-Hydroxydecanoyl-CoA <=> 3-Oxodecanoyl-CoA. Reaction R04743. No gene is listed for this step.
16) 3-Oxodecanoyl-CoA <=> Octanoyl-CoA + Acetyl-CoA. Octanoyl-CoA + Acetyl-CoA <=> CoA + 3-Oxodecanoyl-CoA (R03778, EC 2.3.1.16). Catalysed by acetyl-CoA acyltransferase: fadA.
17) Octanoyl-CoA <=> trans-Oct-2-enoyl-CoA. Octanoyl-CoA + FAD <=> trans-Oct-2-enoyl-CoA + FADH2 (R03777, EC 1.3.8.7, 1.3.99.-). Catalysed by acyl-CoA dehydrogenase: PSYCG_06215, PSYCG_08065, PSYCG_12930; acyl-CoA dehydrogenase: PSYCG_11470.
18) trans-Oct-2-enoyl-CoA <=> (S)-3-Hydroxyoctanoyl-CoA. (S)-3-Hydroxyoctanoyl-CoA <=> trans-Oct-2-enoyl-CoA + H2O (R04746, EC 4.2.1.17). Catalysed by enoyl-CoA hydratase: PSYCG_06460; 3-hydroxyacyl-CoA dehydrogenase / enoyl-CoA hydratase / 3-hydroxybutyryl-CoA epimerase: PSYCG_08075; 3-hydroxyacyl-CoA dehydrogenase / enoyl-CoA hydratase / 3-hydroxybutyryl-CoA epimerase / enoyl-CoA isomerase: fadB.
19) (S)-3-Hydroxyoctanoyl-CoA <=> 3-Oxooctanoyl-CoA. (S)-3-Hydroxyoctanoyl-CoA + NAD+ <=> 3-Oxooctanoyl-CoA + NADH + H+ (R04745, EC 1.1.1.35). Catalysed by 3-hydroxyacyl-CoA dehydrogenase / enoyl-CoA hydratase / 3-hydroxybutyryl-CoA epimerase: PSYCG_08075; 3-hydroxyacyl-CoA dehydrogenase / enoyl-CoA hydratase / 3-hydroxybutyryl-CoA epimerase / enoyl-CoA isomerase: fadB.
20) 3-Oxooctanoyl-CoA <=> Hexanoyl-CoA + Acetyl-CoA. Hexanoyl-CoA + Acetyl-CoA <=> CoA + 3-Oxooctanoyl-CoA (R04747, EC 2.3.1.16). Catalysed by acetyl-CoA acyltransferase: fadA.
21) Hexanoyl-CoA <=> trans-Hex-2-enoyl-CoA. Hexanoyl-CoA + FAD <=> trans-Hex-2-enoyl-CoA + FADH2 (R04751, EC 1.3.8.7, 1.3.99.-). Catalysed by acyl-CoA dehydrogenase: PSYCG_06215, PSYCG_08065, PSYCG_12930; acyl-CoA dehydrogenase: PSYCG_11470.
22) trans-Hex-2-enoyl-CoA <=> (S)-Hydroxyhexanoyl-CoA. (S)-Hydroxyhexanoyl-CoA <=> trans-Hex-2-enoyl-CoA + H2O (R04749, EC 4.2.1.17). Catalysed by enoyl-CoA hydratase: PSYCG_06460; 3-hydroxyacyl-CoA dehydrogenase / enoyl-CoA hydratase / 3-hydroxybutyryl-CoA epimerase: PSYCG_08075; 3-hydroxyacyl-CoA dehydrogenase / enoyl-CoA hydratase / 3-hydroxybutyryl-CoA epimerase / enoyl-CoA isomerase: fadB.
23) (S)-Hydroxyhexanoyl-CoA <=> 3-Oxohexanoyl-CoA. (S)-Hydroxyhexanoyl-CoA + NAD+ <=> 3-Oxohexanoyl-CoA + NADH + H+ (R04748, EC 1.1.1.35). Catalysed by 3-hydroxyacyl-CoA dehydrogenase / enoyl-CoA hydratase / 3-hydroxybutyryl-CoA epimerase: PSYCG_08075; 3-hydroxyacyl-CoA dehydrogenase / enoyl-CoA hydratase / 3-hydroxybutyryl-CoA epimerase / enoyl-CoA isomerase: fadB.
24) 3-Oxohexanoyl-CoA <=> Butanoyl-CoA + Acetyl-CoA. Acetyl-CoA + Butanoyl-CoA <=> CoA + 3-Oxohexanoyl-CoA (R01177, EC 2.3.1.16, 2.3.1.9). Catalysed by acetyl-CoA C-acetyltransferase: PSYCG_01625, PSYCG_05585, PSYCG_08070; acetyl-CoA acyltransferase: fadA.
25) Butanoyl-CoA <=> Crotonoyl-CoA. Butanoyl-CoA + FAD <=> FADH2 + Crotonoyl-CoA (R01175, EC 1.3.8.7, 1.3.99.-). Catalysed by acyl-CoA dehydrogenase: PSYCG_06215, PSYCG_08065, PSYCG_12930; acyl-CoA dehydrogenase: PSYCG_11470.
26) Crotonoyl-CoA <=> (S)-3-Hydroxybutanoyl-CoA. (S)-3-Hydroxybutanoyl-CoA <=> Crotonoyl-CoA + H2O (R03026, EC 4.2.1.17). Catalysed by enoyl-CoA hydratase: PSYCG_06460; 3-hydroxyacyl-CoA dehydrogenase / enoyl-CoA hydratase / 3-hydroxybutyryl-CoA epimerase: PSYCG_08075; 3-hydroxyacyl-CoA dehydrogenase / enoyl-CoA hydratase / 3-hydroxybutyryl-CoA epimerase / enoyl-CoA isomerase: fadB.
27) (S)-3-Hydroxybutanoyl-CoA <=> Acetoacetyl-CoA. (S)-3-Hydroxybutanoyl-CoA + NAD+ <=> Acetoacetyl-CoA + NADH + H+ (R01975, EC 1.1.1.35). Catalysed by 3-hydroxyacyl-CoA dehydrogenase / enoyl-CoA hydratase / 3-hydroxybutyryl-CoA epimerase: PSYCG_08075; 3-hydroxyacyl-CoA dehydrogenase / enoyl-CoA hydratase / 3-hydroxybutyryl-CoA epimerase / enoyl-CoA isomerase: fadB.
28) Acetoacetyl-CoA <=> Acetyl-CoA. 2 Acetyl-CoA <=> CoA + Acetoacetyl-CoA (R00238, EC 2.3.1.16, 2.3.1.9). Catalysed by acetyl-CoA C-acetyltransferase: PSYCG_01625, PSYCG_05585, PSYCG_08070; acetyl-CoA acyltransferase: fadA.

[Reaction sequence 3]
1) Acetyl-CoA + Oxaloacetate <=> Citrate. Citrate + CoA <=> Acetyl-CoA + H2O + Oxaloacetate (R00351, EC 2.3.3.1, 2.3.3.5). Catalysed by citrate synthase: gltA (PSYCG_00735); 2-methylcitrate synthase: PSYCG_06890.
2) Citrate <=> Isocitrate. Citrate <=> cis-Aconitate + H2O (R01325, EC 4.2.1.3). Catalysed by aconitate hydratase 2 / 2-methylisocitrate dehydratase: PSYCG_04240; aconitate hydratase A / 2-methylisocitrate dehydratase: PSYCG_12830. Then: Isocitrate <=> cis-Aconitate + H2O (R01900, EC 4.2.1.3). Catalysed by aconitate hydratase 2 / 2-methylisocitrate dehydratase: PSYCG_04240; aconitate hydratase A / 2-methylisocitrate dehydratase: PSYCG_12830. Alternatively: Citrate <=> Isocitrate (R01324, EC 4.2.1.3). Catalysed by aconitate hydratase 2 / 2-methylisocitrate dehydratase: PSYCG_04240; aconitate hydratase A / 2-methylisocitrate dehydratase: PSYCG_12830.
3) Isocitrate <=> 2-Oxoglutarate. Isocitrate + NADP+ <=> Oxalosuccinate + NADPH + H+ (R01899, EC 1.1.1.42). Catalysed by isocitrate dehydrogenase: PSYCG_01820, PSYCG_01825. Then: Oxalosuccinate <=> 2-Oxoglutarate + CO2 (R00268, EC 1.1.1.42). Catalysed by isocitrate dehydrogenase: PSYCG_01820, PSYCG_01825. Alternatively: Isocitrate + NADP+ <=> 2-Oxoglutarate + CO2 + NADPH + H+ (R00267, EC 1.1.1.42). Catalysed by isocitrate dehydrogenase: PSYCG_01820, PSYCG_01825.
4) 2-Oxoglutarate + Enzyme N6-(lipoyl)lysine => [Dihydrolipoyllysine-residue succinyltransferase] S-succinyldihydrolipoyllysine. 2-Oxoglutarate + Thiamin diphosphate <=> 3-Carboxy-1-hydroxypropyl-ThPP + CO2 (R00621, EC 1.2.4.2). Catalysed by 2-oxoglutarate dehydrogenase E1 component: PSYCG_00760. Then: 3-Carboxy-1-hydroxypropyl-ThPP + Enzyme N6-(lipoyl)lysine <=> [Dihydrolipoyllysine-residue succinyltransferase] S-succinyldihydrolipoyllysine + Thiamin diphosphate (R03316, EC 1.2.4.2). Catalysed by 2-oxoglutarate dehydrogenase E1 component: PSYCG_00760. Alternatively: 2-Oxoglutarate + Enzyme N6-(lipoyl)lysine <=> [Dihydrolipoyllysine-residue succinyltransferase] S-succinyldihydrolipoyllysine + CO2 (R01700, EC 1.2.4.2). Catalysed by 2-oxoglutarate dehydrogenase E1 component: PSYCG_00760.
5) [Dihydrolipoyllysine-residue succinyltransferase] S-succinyldihydrolipoyllysine => Succinyl-CoA + Enzyme N6-(dihydrolipoyl)lysine. Succinyl-CoA + Enzyme N6-(dihydrolipoyl)lysine <=> CoA + [Dihydrolipoyllysine-residue succinyltransferase] S-succinyldihydrolipoyllysine (R02570, EC 2.3.1.61). Catalysed by 2-oxoglutarate dehydrogenase E2 component (dihydrolipoamide succinyltransferase): PSYCG_00765.
6) Enzyme N6-(dihydrolipoyl)lysine <=> Enzyme N6-(lipoyl)lysine. Enzyme N6-(dihydrolipoyl)lysine + NAD+ <=> Enzyme N6-(lipoyl)lysine + NADH + H+ (R07618, EC 1.8.1.4). Catalysed by dihydrolipoyl dehydrogenase: PSYCG_00770, PSYCG_04350.
7) Succinyl-CoA <=> Succinate. ATP + Succinate + CoA <=> ADP + Orthophosphate + Succinyl-CoA (R00405, EC 6.2.1.5). Catalysed by succinyl-CoA synthetase alpha subunit: PSYCG_00780; succinyl-CoA synthetase beta subunit: sucC (PSYCG_00775). Alternatively: Succinyl-CoA + Acetate <=> Acetyl-CoA + Succinate (R10343, EC 2.8.3.18). Catalysed by succinyl-CoA:acetate CoA-transferase: PSYCG_06425.
8) Succinate <=> Fumarate. Quinone + Succinate <=> Hydroquinone + Fumarate (R02164, EC 1.3.5.1). Catalysed by succinate dehydrogenase flavoprotein subunit: sdhA (PSYCG_00750); succinate dehydrogenase iron-sulfur subunit: sdhB (PSYCG_00755); succinate dehydrogenase cytochrome b subunit: PSYCG_00740; succinate dehydrogenase membrane anchor subunit: PSYCG_00745.
9) Fumarate <=> (S)-Malate. (S)-Malate <=> Fumarate + H2O (R01082, EC 4.2.1.2). Catalysed by fumarate hydratase, class II: fumC (PSYCG_10320).
10) (S)-Malate <=> Oxaloacetate. (S)-Malate + NAD+ <=> Oxaloacetate + NADH + H+ (R00342, EC 1.1.1.37). Catalysed by malate dehydrogenase: PSYCG_11080.

[Reaction sequence 4]
1) Pyruvate <=> (S)-2-Acetolactate. (S)-2-Acetolactate + CO2 <=> 2 Pyruvate (R00226, EC 2.2.1.6). Catalysed by acetolactate synthase I/II/III large subunit: PSYCG_02910, PSYCG_08125; acetolactate synthase I/III small subunit: PSYCG_02915.
2) (S)-2-Acetolactate <=> 3-Hydroxy-3-methyl-2-oxobutanoic acid (R05071, EC 1.1.1.86). Catalysed by ketol-acid reductoisomerase: PSYCG_02920.
3) 3-Hydroxy-3-methyl-2-oxobutanoic acid => (R)-2,3-Dihydroxy-3-methylbutanoate. (R)-2,3-Dihydroxy-3-methylbutanoate + NADP+ <=> 3-Hydroxy-3-methyl-2-oxobutanoic acid + NADPH + H+ (R04440, EC 1.1.1.86). Catalysed by ketol-acid reductoisomerase: PSYCG_02920.
* Alternative to steps 2-3: (S)-2-Acetolactate => (R)-2,3-Dihydroxy-3-methylbutanoate. (R)-2,3-Dihydroxy-3-methylbutanoate + NADP+ <=> (S)-2-Acetolactate + NADPH + H+ (R04439, EC 1.1.1.86). Catalysed by ketol-acid reductoisomerase: PSYCG_02920.
4) (R)-2,3-Dihydroxy-3-methylbutanoate <=> 3-Methyl-2-oxobutanoic acid. (R)-2,3-Dihydroxy-3-methylbutanoate <=> 3-Methyl-2-oxobutanoic acid + H2O (R04441, EC 4.2.1.9). Catalysed by dihydroxy-acid dehydratase: PSYCG_05615.
5) 3-Methyl-2-oxobutanoic acid <=> L-Valine. L-Valine + 2-Oxoglutarate <=> 3-Methyl-2-oxobutanoic acid + L-Glutamate (R01214, EC 2.6.1.42). Catalysed by branched-chain amino acid aminotransferase: PSYCG_06160.
6) New starting compound: 2-Oxobutanoate <=> (S)-2-Aceto-2-hydroxybutanoate. Pyruvate + 2-Oxobutanoate <=> (S)-2-Aceto-2-hydroxybutanoate + CO2 (R08648, EC 2.2.1.6). Catalysed by acetolactate synthase I/II/III large subunit: PSYCG_02910, PSYCG_08125; acetolactate synthase I/III small subunit: PSYCG_02915.
7) (S)-2-Aceto-2-hydroxybutanoate <=> (R)-3-Hydroxy-3-methyl-2-oxopentanoate (R05069, EC 1.1.1.86). Catalysed by ketol-acid reductoisomerase: PSYCG_02920.
8) (R)-3-Hydroxy-3-methyl-2-oxopentanoate => (R)-2,3-Dihydroxy-3-methylpentanoate. (R)-2,3-Dihydroxy-3-methylpentanoate + NADP+ <=> (R)-3-Hydroxy-3-methyl-2-oxopentanoate + NADPH + H+ (R05068, EC 1.1.1.86). Catalysed by ketol-acid reductoisomerase: PSYCG_02920.
9) (R)-2,3-Dihydroxy-3-methylpentanoate <=> (S)-3-Methyl-2-oxopentanoic acid. (R)-2,3-Dihydroxy-3-methylpentanoate <=> (S)-3-Methyl-2-oxopentanoic acid + H2O (R05070, EC 4.2.1.9). Catalysed by dihydroxy-acid dehydratase: PSYCG_05615.
10) (S)-3-Methyl-2-oxopentanoic acid <=> L-Isoleucine. L-Isoleucine + 2-Oxoglutarate <=> (S)-3-Methyl-2-oxopentanoic acid + L-Glutamate (R02199, EC 2.6.1.42). Catalysed by branched-chain amino acid aminotransferase: PSYCG_06160.

[Reaction sequence 5]
1) 5-Phospho-alpha-D-ribose 1-diphosphate + L-Glutamine <=> 5-Phosphoribosylamine. 5-Phosphoribosylamine + Diphosphate + L-Glutamate <=> L-Glutamine + 5-Phospho-alpha-D-ribose 1-diphosphate + H2O (R01072, EC 2.4.2.14). Catalysed by amidophosphoribosyltransferase: PSYCG_05765.
2) 5-Phosphoribosylamine <=> 5'-Phosphoribosylglycinamide. ATP + 5-Phosphoribosylamine + Glycine <=> ADP + Orthophosphate + 5'-Phosphoribosylglycinamide (R04144, EC 6.3.4.13). Catalysed by phosphoribosylamine---glycine ligase: PSYCG_07355.
3) 5'-Phosphoribosylglycinamide <=> 5'-Phosphoribosyl-N-formylglycinamide. 10-Formyltetrahydrofolate + 5'-Phosphoribosylglycinamide <=> Tetrahydrofolate + 5'-Phosphoribosyl-N-formylglycinamide (R04325, EC 2.1.2.2). Catalysed by phosphoribosylglycinamide formyltransferase 1: PSYCG_10125.
4) 5'-Phosphoribosyl-N-formylglycinamide <=> 2-(Formamido)-N1-(5'-phosphoribosyl)acetamidine. ATP + 5'-Phosphoribosyl-N-formylglycinamide + L-Glutamine + H2O <=> ADP + Orthophosphate + 2-(Formamido)-N1-(5'-phosphoribosyl)acetamidine + L-Glutamate (R04463, EC 6.3.5.3). Catalysed by phosphoribosylformylglycinamidine synthase: PSYCG_01270.
5) 2-(Formamido)-N1-(5'-phosphoribosyl)acetamidine <=> Aminoimidazole ribotide. ATP + 2-(Formamido)-N1-(5'-phosphoribosyl)acetamidine <=> ADP + Orthophosphate + Aminoimidazole ribotide (R04208, EC 6.3.3.1). Catalysed by phosphoribosylformylglycinamidine cyclo-ligase: PSYCG_10120.
6) Aminoimidazole ribotide <=> 5-Carboxyamino-1-(5-phospho-D-ribosyl)imidazole. ATP + Aminoimidazole ribotide + HCO3- <=> ADP + Orthophosphate + 5-Carboxyamino-1-(5-phospho-D-ribosyl)imidazole (R07404, EC 6.3.4.18). Catalysed by 5-(carboxyamino)imidazole ribonucleotide synthase: PSYCG_01745.
7) 5-Carboxyamino-1-(5-phospho-D-ribosyl)imidazole <=> 1-(5-Phospho-D-ribosyl)-5-amino-4-imidazolecarboxylate (R07405, EC 5.4.99.18). Catalysed by 5-(carboxyamino)imidazole ribonucleotide mutase: PSYCG_01750.
8) 1-(5-Phospho-D-ribosyl)-5-amino-4-imidazolecarboxylate <=> 1-(5'-Phosphoribosyl)-5-amino-4-(N-succinocarboxamide)-imidazole. ATP + 1-(5-Phospho-D-ribosyl)-5-amino-4-imidazolecarboxylate + L-Aspartate <=> ADP + Orthophosphate + 1-(5'-Phosphoribosyl)-5-amino-4-(N-succinocarboxamide)-imidazole (R04591, EC 6.3.2.6). Catalysed by phosphoribosylaminoimidazole-succinocarboxamide synthase: PSYCG_01005.
9) 1-(5'-Phosphoribosyl)-5-amino-4-(N-succinocarboxamide)-imidazole <=> 1-(5'-Phosphoribosyl)-5-amino-4-imidazolecarboxamide. 1-(5'-Phosphoribosyl)-5-amino-4-(N-succinocarboxamide)-imidazole <=> Fumarate + 1-(5'-Phosphoribosyl)-5-amino-4-imidazolecarboxamide (R04559, EC 4.3.2.2). Catalysed by adenylosuccinate lyase: PSYCG_06005.
10) 1-(5'-Phosphoribosyl)-5-amino-4-imidazolecarboxamide <=> 1-(5'-Phosphoribosyl)-5-formamido-4-imidazolecarboxamide. 10-Formyltetrahydrofolate + 1-(5'-Phosphoribosyl)-5-amino-4-imidazolecarboxamide <=> Tetrahydrofolate + 1-(5'-Phosphoribosyl)-5-formamido-4-imidazolecarboxamide (R04560, EC 2.1.2.3). Catalysed by phosphoribosylaminoimidazolecarboxamide formyltransferase / IMP cyclohydrolase: PSYCG_08515.
11) 1-(5'-Phosphoribosyl)-5-formamido-4-imidazolecarboxamide <=> IMP. IMP + H2O <=> 1-(5'-Phosphoribosyl)-5-formamido-4-imidazolecarboxamide (R01127, EC 3.5.4.10). Catalysed by phosphoribosylaminoimidazolecarboxamide formyltransferase / IMP cyclohydrolase: PSYCG_08515.

[Reaction sequence 6]
1) L-Glutamate <=> L-Glutamyl-tRNA(Glu). tRNA(Glu) + L-Glutamate + ATP <=> L-Glutamyl-tRNA(Glu) + Diphosphate + AMP (R05578, EC 6.1.1.17). Catalysed by glutamyl-tRNA synthetase: PSYCG_12805.
2) L-Glutamyl-tRNA(Glu) <=> (S)-4-Amino-5-oxopentanoate. L-Glutamyl-tRNA(Glu) + NADPH + H+ <=> (S)-4-Amino-5-oxopentanoate + tRNA(Glu) + NADP+ (R04109, EC 1.2.1.70). Catalysed by glutamyl-tRNA reductase: PSYCG_01175.
3) (S)-4-Amino-5-oxopentanoate <=> 5-Aminolevulinate. 5-Aminolevulinate <=> (S)-4-Amino-5-oxopentanoate (R02272, EC 5.4.3.8). Catalysed by glutamate-1-semialdehyde 2,1-aminomutase: PSYCG_01060.
4) 5-Aminolevulinate <=> Porphobilinogen. 2 5-Aminolevulinate <=> Porphobilinogen + 2 H2O (R00036, EC 4.2.1.24). Catalysed by porphobilinogen synthase: PSYCG_09100.
5) Porphobilinogen <=> Hydroxymethylbilane. 4 Porphobilinogen + H2O <=> Hydroxymethylbilane + 4 Ammonia (R00084, EC 2.5.1.61). Catalysed by hydroxymethylbilane synthase: PSYCG_00695.
6) Hydroxymethylbilane <=> Uroporphyrinogen III. Hydroxymethylbilane <=> Uroporphyrinogen III + H2O (R03165, EC 4.2.1.75). Catalysed by uroporphyrinogen-III synthase: PSYCG_00700.
7) Uroporphyrinogen III <=> Coproporphyrinogen III. Uroporphyrinogen III <=> Coproporphyrinogen III + 4 CO2 (R03197, EC 4.1.1.37). Catalysed by uroporphyrinogen decarboxylase: hemE (PSYCG_08665).
8) Coproporphyrinogen III <=> Protoporphyrinogen IX. Coproporphyrinogen III + Oxygen <=> Protoporphyrinogen IX + 2 CO2 + 2 H2O (R03220, EC 1.3.3.3). Catalysed by coproporphyrinogen III oxidase: PSYCG_01440. Alternatively: Coproporphyrinogen III + 2 S-Adenosyl-L-methionine <=> Protoporphyrinogen IX + 2 CO2 + 2 L-Methionine + 2 5'-Deoxyadenosine (R06895, EC 1.3.98.3). Catalysed by oxygen-independent coproporphyrinogen III oxidase: PSYCG_13260.
9) Protoporphyrinogen IX <=> Protoporphyrin. Protoporphyrinogen IX + 3 Acceptor <=> Protoporphyrin + 3 Reduced acceptor (R12605, EC 1.3.99.-). Catalysed by protoporphyrinogen IX oxidase: PSYCG_11635.
10) Protoporphyrin <=> Heme. Protoporphyrin + Fe2+ <=> Heme + 2 H+ (R00310, EC 4.98.1.1). Catalysed by protoporphyrin/coproporphyrin ferrochelatase: PSYCG_02325.

[Reaction sequence 7]
1) 5-Phospho-alpha-D-ribose 1-diphosphate <=> 1-(5-Phospho-D-ribosyl)-ATP. 1-(5-Phospho-D-ribosyl)-ATP + Diphosphate <=> ATP + 5-Phospho-alpha-D-ribose 1-diphosphate (R01071, EC 2.4.2.17). Catalysed by ATP phosphoribosyltransferase: hisG (PSYCG_11860); ATP phosphoribosyltransferase regulatory subunit: PSYCG_03520.
2) 1-(5-Phospho-D-ribosyl)-ATP <=> Phosphoribosyl-AMP. 1-(5-Phospho-D-ribosyl)-ATP + H2O <=> Phosphoribosyl-AMP + Diphosphate (R04035, EC 3.6.1.31). Catalysed by phosphoribosyl-AMP cyclohydrolase / phosphoribosyl-ATP pyrophosphohydrolase: PSYCG_12440.
3) Phosphoribosyl-AMP <=> 5-(5-Phospho-D-ribosylaminoformimino)-1-(5-phosphoribosyl)-imidazole-4-carboxamide. Phosphoribosyl-AMP + H2O <=> 5-(5-Phospho-D-ribosylaminoformimino)-1-(5-phosphoribosyl)-imidazole-4-carboxamide (R04037, EC 3.5.4.19). Catalysed by phosphoribosyl-AMP cyclohydrolase / phosphoribosyl-ATP pyrophosphohydrolase: PSYCG_12440.
4) 5-(5-Phospho-D-ribosylaminoformimino)-1-(5-phosphoribosyl)-imidazole-4-carboxamide <=> N-(5'-Phospho-D-1'-ribulosylformimino)-5-amino-1-(5''-phospho-D-ribosyl)-4-imidazolecarboxamide (R04640, EC 5.3.1.16). Catalysed by phosphoribosylformimino-5-aminoimidazole carboxamide ribotide isomerase: PSYCG_13125.

Name of this pathway: Metabolic pathways - Psychrobacter sp. G
KEGG pathway pso01100
Class: Pathway map
